# De Novo Triacylglycerol Biosynthesis TG(18:4(6Z,9Z,12Z,15Z)/20:0/20:4(5Z,8Z,11Z,14Z)) (SMP0076034, PW077050)

Organism: Bos taurus
Category: Metabolic

## Summary
A triglyceride (TG, triacylglycerol, TAG, or triacylglyceride) is an ester derived from glycerol and three fatty acids. Triglycerides are the main constituents of body fat in humans and other animals, as well as vegetable fat. They are also present in the blood to enable the bidirectional transference of adipose fat and blood glucose from the liver, and are a major component of human skin oils (Wikipedia). De novo biosynthesis of triglycerides is also known as the phosphatidic acid pathway, and it is mainly associated with the liver and adipose tissue. All membrane-localized enzymes are coloured dark green in the image. First, dihydroxyacetone phosphate (or glycerone phosphate) from glycolysis is used by the cytosolic enzyme glycerol-3-phosphate dehydrogenase [NAD(+)] to synthesize sn-glycerol 3-phosphate. Second, the mitochondrial outer membrane enzyme glycerol-3-phosphate acyltransferase esterifies an acyl-group to the sn-1 position of sn-glycerol 3-phosphate to form 1-acyl-sn-glycerol 3-phosphate (lysophosphatidic acid or LPA). The next three steps are localized to the endoplasmic reticulum membrane. The enzyme 1-acyl-sn-glycerol-3-phosphate acyltransferase converts LPA into phosphatidic acid (1,2-diacyl-sn-glycerol 3-phosphate) by esterifying an acyl-group to the sn-2 position of the glycerol backbone. Next, magnesium-dependent phosphatidate phosphatase catalyzes the conversion of phosphatidic acid into diacylglycerol. Last, the enzyme diacylglycerol O-acyltransferase synthesizes triacylglycerol from diacylglycerol and a fatty acyl-CoA.

## Reactions and transport
1. NADH + Dihydroxyacetone phosphate + Hydrogen Ion => NAD + Glycerol 3-phosphate; catalyst: Glycerol-3-phosphate dehydrogenase [NAD(+)], cytoplasmic (GPD1)
2. Glycerol 3-phosphate + Stearidonoyl-CoA => Coenzyme A + LPA(18:4(6Z,9Z,12Z,15Z)/0:0); catalyst: Dihydroxyacetone phosphate acyltransferase (GNPAT)
3. Transport: LPA(18:4(6Z,9Z,12Z,15Z)/0:0) [Mitochondrial Outer Membrane] => LPA(18:4(6Z,9Z,12Z,15Z)/0:0) [Endoplasmic Reticulum Membrane]
4. Eicosanoyl-CoA + LPA(18:4(6Z,9Z,12Z,15Z)/0:0) => Coenzyme A + PA(18:4(6Z,9Z,12Z,15Z)/20:0); catalyst: 1-acyl-sn-glycerol-3-phosphate acyltransferase alpha (AGPAT1)
5. Water + PA(18:4(6Z,9Z,12Z,15Z)/20:0) => DG(18:4(6Z,9Z,12Z,15Z)/20:0/0:0) + Phosphate; catalyst: Lipin 1 (LPIN1)
6. Arachidonyl-CoA + DG(18:4(6Z,9Z,12Z,15Z)/20:0/0:0) => Coenzyme A + TG(18:4(6Z,9Z,12Z,15Z)/20:0/20:4(5Z,8Z,11Z,14Z)); catalyst: Diacylglycerol O-acyltransferase 1 (DGAT1)

## Linked pathways
Glycolysis via Dihydroxyacetone phosphate

## Proteins
Glycerol-3-phosphate dehydrogenase [NAD(+)], cytoplasmic (GPD1, Q5EA88); Dihydroxyacetone phosphate acyltransferase (GNPAT, A4IF87); Lipin 1 (LPIN1, E1BPE8); Diacylglycerol O-acyltransferase 1 (DGAT1, Q8MK44); 1-acyl-sn-glycerol-3-phosphate acyltransferase alpha (AGPAT1, Q95JH2)

## Metabolites
Arachidonyl-CoA; Coenzyme A; DG(18:4(6Z,9Z,12Z,15Z)/20:0/0:0); Dihydroxyacetone phosphate; Eicosanoyl-CoA; Glycerol 3-phosphate; Hydrogen Ion; LPA(18:4(6Z,9Z,12Z,15Z)/0:0); NAD; NADH; PA(18:4(6Z,9Z,12Z,15Z)/20:0); Phosphate; Stearidonoyl-CoA; TG(18:4(6Z,9Z,12Z,15Z)/20:0/20:4(5Z,8Z,11Z,14Z)); Water

## References
PMID 8944226